bin_45 (msysbio/microbetag): Reactions with no subsystem
Organism: an organism or community that the file does not name
92 reactions and 1 gene.

1. Alcohol dehydrogenase  forward rxn  ethanol   acetaldehyde (ALCDpp)
   Ethanol + Pyrroloquinoline-quinone => Acetaldehyde + Reduced pyrroloquinoline-quinone  (periplasm)

2. CTP synthase (NH3) (CTPS1_2)
   ATP + Ammonia + UTP => ADP + CTP + H+ + Phosphate  (cytosol)
   Genes: SCN18_26_2_15_R3_B_scaffold_6_827608_829206__

3. Biomass reaction (Growth)
   0.000223 10-Formyltetrahydrofolate + 0.513689 L-Alanine + 0.000223 S-Adenosyl-L-methionine + 0.295792 L-Arginine + 0.241055 L-Asparagine + 0.241055 L-Aspartate + 54.1248 ATP + 0.005205 Calcium + 0.005205 Chloride + 0.000576 CoA + 0.0001 Co2+ + 0.133508 CTP + 0.000709 Copper + 0.09158 L-Cysteine + 0.026166 DATP + 0.027017 DCTP + 0.027017 DGTP + 0.026166 DTTP + 0.000223 FAD + 0.006715 Fe2+ + 0.007808 Iron (Fe3+) + 0.26316 L-Glutamine + 0.26316 L-Glutamate + 0.612638 Glycine + 0.215096 GTP + 48.6015 H2O + 0.094738 L-Histidine + 0.290529 L-Isoleucine + 0.195193 Potassium + 0.450531 L-Leucine + 0.343161 L-Lysine + 0.153686 L-Methionine + 0.008675 Magnesium + 0.000223 5,10-Methylenetetrahydrofolate + 0.000691 Manganese + 0.0001 Menaquinol 8 + 0.001831 NAD+ + 0.000447 NADP+ + 0.185265 L-Phenylalanine + 0.221055 L-Proline + 0.000223 Pyridoxal 5'-phosphate + 0.000223 Riboflavin C17H20N4O6 + 0.215792 L-Serine + 0.004338 Sulfate + 0.000223 5,6,7,8-Tetrahydrofolate + 0.000223 Thiamine diphosphate + 0.253687 L-Threonine + 0.056843 L-Tryptophan + 0.137896 L-Tyrosine + 0.1 Undecaprenyl-diphospho-N-acetylmuramoyl-(N-acetylglucosamine)-L-ala-D-glu-meso-2,6-diaminopimeloyl-D-ala-D-ala + 0.144104 UTP + 0.423162 L-Valine + 0.000341 Zinc => 53.95 ADP + 53.95 H+ + 53.9457 Phosphate + 0.773903 Diphosphate  (cytosol)

4. 1 4 dihydroxy 2 naphthoate octaprenyltransferase (DHNAOT_1)
   1,4-Dihydroxy-2-naphthoate + NAD+ + All-trans-Octaprenyl diphosphate => 2-Demethylmenaquinone 8 + CO2 + NADH + Diphosphate  (cytosol)

5. MTAM_1
   5-Formyltetrahydrofolate + H+ <=> H2O + 5,10-Methenyltetrahydrofolate  (cytosol)

6. 1,5-Diaminopentane exchange (EX_15dap_e)
   1,5-Diaminopentane <=>  (extracellular space)

7. Meso-2,6-Diaminoheptanedioate exchange (EX_26dap__M_e)
   Meso-2,6-Diaminoheptanedioate <=>  (extracellular space)

8. 2 methyl butanoic acid exchange (EX_2mba_e)
   2 methyl butanoic acid <=>  (extracellular space)

9. 4 Aminobenzoate exchange (EX_4abz_e)
   4-Aminobenzoate <=>  (extracellular space)

10. Acetate exchange (EX_ac_e)
   Acetate <=>  (extracellular space)

11. Acetaldehyde exchange (EX_acald_e)
   Acetaldehyde <=>  (extracellular space)

12. EX actn R LPAREN e RPAREN (EX_actn__R_e)
   R Acetoin <=>  (extracellular space)

13. EX_ala_L_thr__L_e
   Ala-L-Thr-L <=>  (extracellular space)

14. D-Alanine exchange (EX_ala__D_e)
   D-Alanine <=>  (extracellular space)

15. Ala-His exchange (EX_ala_his_e)
   Ala-His <=>  (extracellular space)

16. Ala-leu exchange (EX_ala_leu_e)
   Ala-Leu <=>  (extracellular space)

17. AMP exchange (EX_amp_e)
   AMP <=>  (extracellular space)

18. N-Acetyl-D-glucosamine(anhydrous)N-Acetylmuramic acid exchange (EX_anhgm_e)
   N-Acetyl-D-glucosamine(anhydrous)N-Acetylmuramic acid <=>  (extracellular space)

19. L-Arginine exchange (EX_arg__L_e)
   L-Arginine <=>  (extracellular space)

20. Benzoate exchange (EX_bz_e)
   Benzoate <=>  (extracellular space)

21. Calcium exchange (EX_ca2_e), EC 3.6.3.8
   Calcium <=>  (extracellular space)

22. Cellobiose exchange (EX_cellb_e)
   Cellobiose <=>  (extracellular space)

23. Cys-Gly exchange (EX_cgly_e)
   Cys Gly <=>  (extracellular space)

24. Chloride exchange (EX_cl_e)
   Chloride <=>  (extracellular space)

25. CMP exchange (EX_cmp_e)
   CMP <=>  (extracellular space)

26. CO2 exchange (EX_co2_e)
   CO2 <=>  (extracellular space)

27. EX coa LPAREN e RPAREN (EX_coa_e)
   CoA <=>  (extracellular space)

28. Co2+ exchange (EX_cobalt2_e)
   Co2+ <=>  (extracellular space)

29. Cu2+ exchange (EX_cu2_e)
   Copper <=>  (extracellular space)

30. DTMP exchange (EX_dtmp_e)
   DTMP <=>  (extracellular space)

31. Ethanol exchange (EX_etoh_e)
   Ethanol <=>  (extracellular space)

32. D-fructose 6-phosphate exchange (EX_f6p_e)
   D-Fructose 6-phosphate <=>  (extracellular space)

33. Fe2+ exchange (EX_fe2_e)
   Fe2+ <=>  (extracellular space)

34. Fe3+ exchange (EX_fe3_e)
   Iron (Fe3+) <=>  (extracellular space)

35. Ferrypyoverdine  P putida KT2440 specific  exchange (EX_fe3pyovd_kt_e)
   Ferrypyoverdine P putida KT2440 specific <=>  (extracellular space)

36. EX fol LPAREN e RPAREN (EX_fol_e)
   Folate <=>  (extracellular space)

37. 4-Hydroxy-benzyl alcohol exchange (EX_g6p_B_e)
   Beta D glucose 6 phosphate <=>  (extracellular space)

38. D-Galactose exchange (EX_gal_e)
   D-Galactose <=>  (extracellular space)

39. D-Glucosamine exchange (EX_gam_e)
   D-Glucosamine <=>  (extracellular space)

40. Beta-1,3/1,4-glucan (Barley, n=4, Glc beta1->3,4 Glc) exchange (EX_glucan4_e)
   Beta-1,3/1,4-glucan (Barley, n=4, Glc beta1->3,4 Glc) <=>  (extracellular space)

41. Beta-1,3/1,4-glucan (Barley, n=6, Glc beta1->3,4 Glc) exchange (EX_glucan6_e)
   Beta-1,3/1,4-glucan (Barley, n=6, Glc beta1->3,4 Glc) <=>  (extracellular space)

42. Gly asn L exchange (EX_gly_asn__L_e)
   Gly asn L <=>  (extracellular space)

43. Gly asp L exchange (EX_gly_asp__L_e)
   Gly asp L <=>  (extracellular space)

44. Gly-cys exchange (EX_gly_cys_e)
   Gly-Cys <=>  (extracellular space)

45. EX_gly_leu_e
   Gly-Leu <=>  (extracellular space)

46. Gly-Phe exchange (EX_gly_phe_e)
   Gly-Phe <=>  (extracellular space)

47. Gly pro L exchange (EX_gly_pro__L_e)
   Gly pro L C7H12N2O3 <=>  (extracellular space)

48. Gly-tyr exchange (EX_gly_tyr_e)
   Gly-Tyr <=>  (extracellular space)

49. Glycerol 3-phosphate exchange (EX_glyc3p_e)
   Glycerol 3-phosphate <=>  (extracellular space)

50. Glycolate exchange (EX_glyclt_e)
   Glycolate <=>  (extracellular space)

51. EX_glyglygln_e
   Glycine-glycine-glutamine tripeptide <=>  (extracellular space)

52. GMP exchange (EX_gmp_e)
   GMP <=>  (extracellular space)

53. H2O exchange (EX_h2o_e)
   H2O <=>  (extracellular space)

54. Hydrogen sulfide exchange (EX_h2s_e)
   Hydrogen sulfide <=>  (extracellular space)

55. H+ exchange (EX_h_e)
   H+ <=>  (extracellular space)

56. L-Isoleucine exchange (EX_ile__L_e)
   L-Isoleucine <=>  (extracellular space)

57. EX_isobuta_e
   Isobutyric acid <=>  (extracellular space)

58. K+ exchange (EX_k_e)
   Potassium <=>  (extracellular space)

59. Laminaribiose exchange (EX_lmn2_e)
   Laminaribiose <=>  (extracellular space)

60. L-Lysine exchange (EX_lys__L_e)
   L-Lysine <=>  (extracellular space)

61. EX_lysglugly_e
   Lysine-glutamine-glycine tripeptide <=>  (extracellular space)

62. Maltose exchange (EX_malt_e)
   Maltose <=>  (extracellular space)

63. D-Mannose 6-phosphate exchange (EX_man6p_e)
   D-Mannose 6-phosphate <=>  (extracellular space)

64. Met L ala L exchange (EX_met_L_ala__L_e)
   Met L ala L C8H16N2O3S <=>  (extracellular space)

65. D-Methionine exchange (EX_met__D_e)
   D-Methionine <=>  (extracellular space)

66. L-Methionine exchange (EX_met__L_e)
   L-Methionine <=>  (extracellular space)

67. L methionine R oxide exchange (EX_metox__R_e)
   L methionine R oxide <=>  (extracellular space)

68. L Methionine S oxide exchange (EX_metox_e)
   L Methionine S oxide <=>  (extracellular space)

69. Mg exchange (EX_mg2_e)
   Magnesium <=>  (extracellular space)

70. Mn2+ exchange (EX_mn2_e)
   Manganese <=>  (extracellular space)

71. Ammonia exchange (EX_nh4_e)
   Ammonium <=>  (extracellular space)

72. NMN exchange (EX_nmn_e)
   NMN <=>  (extracellular space)

73. O2 exchange (EX_o2_e)
   O2 <=>  (extracellular space)

74. Protoheme exchange (EX_pheme_e)
   Protoheme <=>  (extracellular space)

75. Phosphate exchange (EX_pi_e)
   Phosphate <=>  (extracellular space)

76. Propanoyl phosphate exchange (EX_ppap_e)
   Propanoyl phosphate <=>  (extracellular space)

77. Pyoverdine  P putida specific  exchange (EX_pyovd_kt_e)
   Pyoverdine P putida specific <=>  (extracellular space)

78. Quinate exchange (EX_quin_e)
   Quinate <=>  (extracellular space)

79. Riboflavin exchange (EX_ribflv_e)
   Riboflavin C17H20N4O6 <=>  (extracellular space)

80. L-Serine exchange (EX_ser__L_e)
   L-Serine <=>  (extracellular space)

81. Succinate exchange (EX_succ_e)
   Succinate <=>  (extracellular space)

82. Thiamin exchange (EX_thm_e)
   Thiamin <=>  (extracellular space)

83. Trehalose exchange (EX_tre_e)
   Trehalose <=>  (extracellular space)

84. L-Tryptophan exchange (EX_trp__L_e)
   L-Tryptophan <=>  (extracellular space)

85. EX_uaccg_e
   UDP-N-acetyl-3-O-(1-carboxyvinyl)-D-glucosamine <=>  (extracellular space)

86. Undecaprenyl phosphate exchange (EX_udcpp_e)
   Undecaprenyl phosphate <=>  (extracellular space)

87. UMP exchange (EX_ump_e)
   UMP <=>  (extracellular space)

88. L-Valine exchange (EX_val__L_e)
   L-Valine <=>  (extracellular space)

89. Xylotriose exchange (EX_xyl3_e)
   Xylotriose <=>  (extracellular space)

90. D-Xylose exchange (EX_xyl__D_e)
   D-Xylose <=>  (extracellular space)

91. Xylobiose exchange (EX_xylb_e)
   Xylobiose <=>  (extracellular space)

92. Zinc exchange (EX_zn2_e)
   Zinc <=>  (extracellular space)